AUG15_reduced_model_CF_ZeLa_P8_Bio145 (LewisLabUCSD/iCHO3K): VITAMIN B2 METABOLISM
Organism: an organism or community that the file does not name
5 reactions and 5 genes.

1. FAD diphosphatase (FADDPle), EC 3.6.1.18, 3.6.1.9
   h2o + flavin adenine dinucleotide oxidized => 2 proton + fmn c17h19n4o9p + amp c10h12n5o7p  (extracellular space)
   Genes: Enpp1

2. Ferroxidase (FEROc), EC 1.16.3.1
   4 proton + o2 + 4 iron (fe2+) => 2 h2o + 4 iron (fe3+)  (cytosol)
   Genes: Heph

3. acid phosphatase (FMN) (ACP1_FMN), EC 3.1.3.102, 3.1.3.2
   h2o + fmn c17h19n4o9p => phosphate + riboflavin c17h20n4o6  (cytosol)
   Genes: Acp1

4. riboflavin kinase (RBFK), EC 2.7.1.26
   atp c10h12n5o13p3 + riboflavin c17h20n4o6 => proton + adp c10h12n5o10p2 + fmn c17h19n4o9p  (cytosol)
   Genes: Rfk

5. FMN adenylyltransferase (FMNAT), EC 2.7.7.2
   atp c10h12n5o13p3 + proton + fmn c17h19n4o9p => diphosphate + flavin adenine dinucleotide oxidized  (cytosol)
   Genes: Flad1